Cardiolipin Biosynthesis CL(i-12:0/i-14:0/i-14:0/i-21:0) (SMP0051868, PW052776)

Organism: Homo sapiens
Category: Disease

Reactions:
1. NADH + Dihydroxyacetone phosphate + Hydrogen Ion => NAD + Glycerol 3-phosphate; enzyme: Glycerol-3-phosphate dehydrogenase [NAD(+)], cytoplasmic (GPD1)
2. Isododecanoyl-CoA + Glycerol 3-phosphate => Coenzyme A + LPA(i-12:0/0:0); enzyme: Glycerol-3-phosphate acyltransferase 1, mitochondrial (GPAM)
3. LPA(i-12:0/0:0) + Isotetradecanoyl-CoA => Coenzyme A + PA(i-12:0/i-14:0); enzyme: 1-acyl-sn-glycerol-3-phosphate acyltransferase epsilon (AGPAT5)
4. PA(i-12:0/i-14:0) + Cytidine triphosphate => Pyrophosphate + CDP-DG(i-12:0/i-14:0); enzyme: Phosphatidate cytidylyltransferase 2 (CDS2); EC 2.7.7.41
5. Glycerol 3-phosphate + CDP-DG(i-12:0/i-14:0) => Cytidine monophosphate + PGP(i-12:0/i-14:0); enzyme: CDP-diacylglycerol--glycerol-3-phosphate 3-phosphatidyltransferase, mitochondrial (PGS1); EC 2.7.8.5
6. PGP(i-12:0/i-14:0) + Water => PG(i-12:0/i-14:0) + Phosphate; enzyme: Phosphatidylglycerophosphatase and protein-tyrosine phosphatase 1 (PTPMT1)
7. PG(i-12:0/i-14:0) + CDP-DG(i-14:0/i-21:0) => Cytidine monophosphate + CL(i-12:0/i-14:0/i-14:0/i-21:0); enzyme: Cardiolipin synthase (CRLS1)

Linked pathways:
Glycolysis via Dihydroxyacetone phosphate

Proteins:
Phosphatidate cytidylyltransferase 2 (CDS2, O95674); Cardiolipin synthase (CRLS1, Q9UJA2); CDP-diacylglycerol--glycerol-3-phosphate 3-phosphatidyltransferase, mitochondrial (PGS1, Q32NB8); Glycerol-3-phosphate acyltransferase 1, mitochondrial (GPAM, Q9HCL2); Glycerol-3-phosphate dehydrogenase [NAD(+)], cytoplasmic (GPD1, P21695); Phosphatidylglycerophosphatase and protein-tyrosine phosphatase 1 (PTPMT1, Q8WUK0); 1-acyl-sn-glycerol-3-phosphate acyltransferase epsilon (AGPAT5, Q9NUQ2)

Metabolites:
CDP-DG(i-12:0/i-14:0); CDP-DG(i-14:0/i-21:0); CL(i-12:0/i-14:0/i-14:0/i-21:0); Coenzyme A; Cytidine monophosphate; Cytidine triphosphate; Dihydroxyacetone phosphate; Glycerol 3-phosphate; Hydrogen Ion; Isododecanoyl-CoA; Isotetradecanoyl-CoA; LPA(i-12:0/0:0); NAD; NADH; PA(i-12:0/i-14:0); PG(i-12:0/i-14:0); PGP(i-12:0/i-14:0); Phosphate; Pyrophosphate; Water

Summary:
Cardiolipin (CL) is an important component of the inner mitochondrial membrane where it constitutes about 20% of the total lipid composition. It is essential for the optimal function of numerous enzymes that are involved in mitochondrial energy metabolism. (Wikipedia) Cardiolipin biosynthesis occurs mainly in the mitochondria, but there also exists an alternative synthesis route for CDP-diacylglycerol that takes place in the endoplasmic reticulum. This second route may supplement this pathway. All membrane-localized enzymes are coloured dark green in the image. First, dihydroxyacetone phosphate (or glycerone phosphate) from glycolysis is used by the cytosolic enzyme glycerol-3-phosphate dehydrogenase [NAD(+)] to synthesize sn-glycerol 3-phosphate. Second, the mitochondrial outer membrane enzyme glycerol-3-phosphate acyltransferase esterifies an acyl-group to the sn-1 position of sn-glycerol 3-phosphate to form 1-acyl-sn-glycerol 3-phosphate (lysophosphatidic acid or LPA). Third, the enzyme 1-acyl-sn-glycerol-3-phosphate acyltransferase converts LPA into phosphatidic acid (PA or 1,2-diacyl-sn-glycerol 3-phosphate) by esterifying an acyl-group to the sn-2 position of the glycerol backbone. PA is then transferred to the inner mitochondrial membrane to continue cardiolipin synthesis. Fourth, magnesium-dependent phosphatidate cytidylyltransferase catalyzes the conversion of PA into CDP-diacylglycerol. Fifth, CDP-diacylglycerol--glycerol-3-phosphate 3-phosphatidyltransferase synthesizes phosphatidylglycerophosphate (PGP). Sixth, phosphatidylglycerophosphatase and protein-tyrosine phosphatase dephosphorylates PGP to form phosphatidylglycerol (PG). Last, cardiolipin synthase catalyzes the synthesis of cardiolipin by transferring a phosphatidyl group from a second CDP-diacylglycerol to PG. It requires a divalent metal cation cofactor. Newly synthesized cardiolipins undergo remodeling, a process carried out by the enzyme tafazzin. A mutated tafazzin gene disrupts this post-synthetic remodeling and causes Barth syndrome (BTHS), an X-linked human disease (PMID: 16973164). BTHS patients seem to lack acyl specificity and consequently, many potential cardiolipin species can exist (PMID: 16226238).

References:
PMID 16678169, PMID 21173190, PMID 22409430, PMID 18238778, PMID 16460752, PMID 24549054, PMID 7772607, PMID 14702039, PMID 17974005